Core_model_1_0_0_alpha (Subasree514/Flux_Simulations): aerobic respiration III (alternative oxidase pathway)
Organism: an organism or community that the file does not name
3 reactions.

1. RXN-6883:NIL
   2 Oxidized_Ferroproteins [mitochondrion] + UBIQUINOL [mitochondrion innermembrane interacting with inter membrane space] -> 2 H+ [mitochondrion] + 2 Reduced_Ferroproteins [mitochondrion] + UBIQUINONE [mitochondrion innermembrane interacting with inter membrane space]

2. RXN-6884:NIL
   OXYGEN-MOLECULE + 4 H+ + 4 Reduced_Ferroproteins -> 4 Oxidized_Ferroproteins + 2 H2O  (mitochondrion)

3. RXN-6883:NIL
   2 Oxidized_Ferroproteins [mitochondrion] + UBIQUINOL [mitochondrion innermembrane interacting with cristal space] -> 2 H+ [mitochondrion] + 2 Reduced_Ferroproteins [mitochondrion] + UBIQUINONE [mitochondrion innermembrane interacting with cristal space]